SRR9220570.asm1 (Gibbons-Lab/2021_microbiome_course_data): Folate Metabolism
Organism: an organism or community that the file does not name
12 reactions and 11 genes.
The model file names no subsystems; reactions are grouped by the subsystem or pathway that their identifiers have in BiGG, VMH, KEGG or MetaCyc, so a group may be only a fragment of its pathway.

1. Folate reductase, EC 1.5.1.3
   Folate + NADPH + H+ => 7,8-Dihydrofolate + NADP+  (cytosol)
   Genes: k141_19_335

2. Formate-tetrahydrofolate ligase, EC 6.3.4.3
   ATP + Formate + 5,6,7,8-Tetrahydrofolate => 10-Formyltetrahydrofolate + ADP + Phosphate  (cytosol)
   Genes: k141_19_106 or k141_29_233

3. Methenyltetrahydrofolate cyclohydrolase, EC 1.5.1.15, 3.5.4.9
   H2O + 5,10-Methenyltetrahydrofolate <=> 10-Formyltetrahydrofolate + H+  (cytosol)
   Genes: k141_19_106 or k141_29_233

4. Glycine Cleavage System, EC 1.4.4.2, 1.8.1.4, 2.1.2.10
   Glycine + NAD+ + 5,6,7,8-Tetrahydrofolate => CO2 + 5,10-Methylenetetrahydrofolate + NADH + Ammonium  (cytosol)
   Genes: k141_5_45 or (k141_29_533 and k141_5_45)

5. Methylenetetrahydrofolate dehydrogenase (NADP), EC 1.5.1.5
   5,10-Methylenetetrahydrofolate + NADP+ <=> 5,10-Methenyltetrahydrofolate + NADPH  (cytosol)
   Genes: k141_19_106 or k141_29_233

6. Methenyltetrahydrofolate cyclohydrolase, EC 1.5.1.15, 3.5.4.9
   H2O + 5,10-Methenyltetrahydrofolate => 10-Formyltetrahydrofolate + H+  (cytosol)
   Genes: k141_29_233

7. Tetrahydrofolate aminomethyltransferase, EC 2.1.2.10
   H2O + 5,10-Methenyltetrahydrofolate => 5-Formyltetrahydrofolate + H+  (cytosol)
   Genes: k141_29_479

8. 5 formethyltetrahydrofolate cyclo ligase, EC 6.3.3.2
   5-Formyltetrahydrofolate + ATP => ADP + 5,10-Methenyltetrahydrofolate + Phosphate  (cytosol)
   Genes: k141_19_227

9. Methylenetetrahydrofolate dehydrogenase  NAD, EC 1.5.1.15
   5,10-Methylenetetrahydrofolate + NAD+ => 5,10-Methenyltetrahydrofolate + NADH  (cytosol)
   Genes: k141_29_233

10. 5 10 methylenetetrahydrofolatereductase  NADPH, EC 1.5.1.20
   2 H+ + 5,10-Methylenetetrahydrofolate + NADPH => 5-Methyltetrahydrofolate + NADP+  (cytosol)
   Genes: k141_29_329

11. 2-amino-4-hydroxy-6-hydroxymethyldihydropteridine diphosphokinase
   2 Amino 4 hydroxy 6 hydroxymethyl 7 8 dihydropteridine + ATP => 2 Amino 4 hydroxy 6 hydroxymethyl 7 8 dihydropteridine diphosphate + AMP + H+  (cytosol)
   Genes: k141_19_357 or k141_19_358 or k141_19_359

12. Dihydropteroate synthase, EC 2.5.1.15
   2 Amino 4 hydroxy 6 hydroxymethyl 7 8 dihydropteridine diphosphate + 4-Aminobenzoate => Dihydropteroate + Diphosphate  (cytosol)
   Genes: k141_19_358

Genes: k141_19_358, k141_19_335, k141_19_227, k141_19_106, k141_29_233, k141_5_45, k141_29_533, k141_19_357, k141_19_359, k141_29_329, k141_29_479